Pyruvate metabolism in Bacillus cereus HuA2 3
Subsystem of AGORA2 Bacillus cereus HuA2 3, a genome-scale metabolic model of Bacillus cereus HuA2 3, version 2.01. It holds 23 reactions and 51 genes.

reaction | equation | compartment | EC | gene rule | PMID
AACGLYDH: aldehyde dehydrogenase (aminoacetaldehyde, nad[c]) | Aminoacetaldehyde + H2O + NAD+ ⇌ Glycine + 2 H+ + NADH | cytosol | 1.2.1.3 | WP_000227308.1 or WP_000028365.1 or IG5_RS21470 or WP_000716471.1 or IG5_RS09215 or IG5_RS10705 | -
ACTNR: (R)-Acetoin racemase | (R)-Acetoin ⇌ (S)-Acetoin | cytosol | - | WP_000589965.1 or IG5_RS23405 | -
AKGS: 2-Oxogluterate synthase | CO2 + NADH + Succinyl-CoA → 2-Oxoglutarate + CoA + NAD+ | cytosol | 1.2.4.2, 1.8.1.4, 2.3.1.61 | IG5_RS10580 or IG5_RS10575 | -
ALCD19: alcohol dehydrogenase (glycerol) | D-Glyceraldehyde + H+ + NADH ⇌ Glycerol + NAD+ | cytosol | 1.1.1.1 | IG5_RS15375 or WP_001215030.1 or IG5_RS25975 or WP_000645240.1 or WP_016091118.1 or IG5_RS17245 or WP_001158487.1 | -
ALCD4: alcohol dehydrogenase (butanol) | butanol + NAD+ ⇌ Butanal + H+ + NADH | cytosol | 1.1.1.- | (IG5_RS22675 or WP_001179084.1) and unknown gene | -
LACL: S lactate acetaldehyde lyase formate forming | L-lactate → Acetaldehyde + Formate | cytosol | - | IG5_RS13330 | -
ACALD: acetaldehyde dehydrogenase (acetylating) | Acetaldehyde + CoA + NAD+ ⇌ Acetyl-CoA + H+ + NADH | cytosol | 1.2.1.10 | IG5_RS25975 | -
ACCOACL: Acetyl-CoA:carbon-dioxide ligase (ADP-forming) | Acetyl-CoA + Carboxybiotin-carboxyl-carrier protein → Holocarboxylase (biotin covalent bound to Lys residue of apoC) + Malonyl-CoA | cytosol | 6.4.1.2 | (IG5_RS19800 or IG5_RS27090) and IG5_RS27095 | -
PTAr: phosphotransacetylase | Acetyl-CoA + phosphate ⇌ Acetyl phosphate + CoA | cytosol | 2.3.1.8 | IG5_RS02230 or WP_000067215.1 | -
ACKr: acetate kinase | Acetate + ATP ⇌ Acetyl phosphate + ADP | cytosol | 2.7.2.1 | IG5_RS27275 or WP_000034585.1 | -
LDH_D: D-Lactate Dehydrogenase | D-lactate + NAD+ ⇌ H+ + NADH + Pyruvate | cytosol | 1.1.1.28 | - | -
ACHBS: 2-aceto-2-hydroxybutanoate synthase | 2-Oxobutanoate + H+ + Pyruvate → (S)-2-Aceto-2-hydroxybutanoate + CO2 | cytosol | 2.2.1.6 | WP_000103521.1 or WP_000392597.1 or WP_000019908.1 or WP_000095847.1 | -
PFL: pyruvate formate lyase | CoA + Pyruvate → Acetyl-CoA + Formate | cytosol | 2.3.1.54 | IG5_RS05030 or IG5_RS05035 | -
POX: pyruvate oxidase | H2O + Pyruvate + Ubiquinone-8 → Acetate + CO2 + Ubiquinol-8 | cytosol | 1.2.2.2 | IG5_RS15910 | -
PPIACPT: Pyrophosphate:acetate phosphotransferase | Acetate + Diphosphate → Acetyl phosphate + phosphate | cytosol | - | WP_000113957.1 or IG5_RS04610 | -
PYRDC: pyruvate decarboxylase | H+ + Pyruvate → Acetaldehyde + CO2 | cytosol | 4.1.1.1 | IG5_RS16335 or IG5_RS16335 | -
PYROX: pyruvate oxidase | H+ + O2 + phosphate + Pyruvate → Acetyl phosphate + CO2 + Hydrogen peroxide | cytosol | 1.2.3.3 | WP_000467253.1 | -
L_LACD: L-Lactate dehydrogenase, irreversible | 2 Ferricytochrome c + L-lactate → 2 Ferrocytochrome C + 2 H+ + Pyruvate | cytosol | - | IG5_RS28450 or IG5_RS00490 or WP_000828231.1 or WP_000715319.1 or WP_000715347.1 or IG5_RS13645 | -
L_LACD2: L-Lactate dehydrogenase (ubiquinone) | L-lactate + Ubiquinone-8 → Pyruvate + Ubiquinol-8 | cytosol | 1.1.2.3 | IG5_RS28450 or IG5_RS00490 or WP_000715319.1 or WP_000828231.1 or IG5_RS13645 or WP_000715347.1 | -
L_LACD3: L-Lactate dehydrogenase (menaquinone) | L-lactate + Menaquinone 8 → Menaquinol 8 + Pyruvate | cytosol | 1.1.2.3 | IG5_RS00490 or IG5_RS28450 or IG5_RS13645 or WP_000715347.1 or WP_000715319.1 or WP_000828231.1 | -
ME2: Malic Enzyme (NADP) | L-malate + NADP+ → CO2 + NADPH + Pyruvate | cytosol | 1.1.1.40 | IG5_RS27105 or IG5_RS05455 | -
MGSA: Methylglyoxal Synthase | Dihydroxyacetone phosphate → methylglyoxal + phosphate | cytosol | 4.2.3.3 | IG5_RS11965 or WP_000684758.1 | -
LGTHL: Lactoylglutathione Lyase | Reduced glutathione + methylglyoxal → (R)-S-lactoylglutathionate(1-) | cytosol | 4.4.1.5 | IG5_RS01400 or IG5_RS08605 or IG5_RS19780 | -